# Cardiolipin Biosynthesis CL(18:1(11Z)/18:2(9Z,12Z)/18:2(9Z,12Z)/20:0) (SMP0085090, PW086108)

Organism: Caenorhabditis elegans
Category: Metabolic

## Description
Cardiolipin (CL) is an important component of the inner mitochondrial membrane where it constitutes about 20% of the total lipid composition. It is essential for the optimal function of numerous enzymes that are involved in mitochondrial energy metabolism (Wikipedia). Cardiolipin biosynthesis occurs mainly in the mitochondria, but there also exists an alternative synthesis route for CDP-diacylglycerol that takes place in the endoplasmic reticulum. This second route may supplement this pathway. All membrane-localized enzymes are coloured dark green in the image. First, dihydroxyacetone phosphate (or glycerone phosphate) from glycolysis is used by the cytosolic enzyme glycerol-3-phosphate dehydrogenase [NAD(+)] to synthesize sn-glycerol 3-phosphate. Second, the mitochondrial outer membrane enzyme glycerol-3-phosphate acyltransferase esterifies an acyl-group to the sn-1 position of sn-glycerol 3-phosphate to form 1-acyl-sn-glycerol 3-phosphate (lysophosphatidic acid or LPA). Third, the enzyme 1-acyl-sn-glycerol-3-phosphate acyltransferase converts LPA into phosphatidic acid (PA or 1,2-diacyl-sn-glycerol 3-phosphate) by esterifying an acyl-group to the sn-2 position of the glycerol backbone. PA is then transferred to the inner mitochondrial membrane to continue cardiolipin synthesis. Fourth, magnesium-dependent phosphatidate cytidylyltransferase catalyzes the conversion of PA into CDP-diacylglycerol. Fifth, CDP-diacylglycerol--glycerol-3-phosphate 3-phosphatidyltransferase synthesizes phosphatidylglycerophosphate (PGP). Sixth, phosphatidylglycerophosphatase and protein-tyrosine phosphatase dephosphorylates PGP to form phosphatidylglycerol (PG). Last, cardiolipin synthase catalyzes the synthesis of cardiolipin by transferring a phosphatidyl group from a second CDP-diacylglycerol to PG.

## Steps
1. NADH + Dihydroxyacetone phosphate + Hydrogen Ion => NAD + Glycerol 3-phosphate; catalyst: Glycerol-3-phosphate dehydrogenase [NAD(+)], cytoplasmic (gpdh-2)
2. Glycerol 3-phosphate + cis-Vaccenoyl-CoA => Coenzyme A + LPA(18:1(11Z)/0:0); catalyst: Probable glycerol-3-phosphate acyltransferase, mitochondrial (acl-6)
3. Linoleoyl-CoA + LPA(18:1(11Z)/0:0) => Coenzyme A + PA(18:1(11Z)/18:2(9Z,12Z)); catalyst: Putative 1-acyl-sn-glycerol-3-phosphate acyltransferase acl-1 (acl-1)
4. Transport: PA(18:1(11Z)/18:2(9Z,12Z)) [Mitochondrial Outer Membrane] => PA(18:1(11Z)/18:2(9Z,12Z)) [Mitochondrial Inner Membrane]
5. PA(18:1(11Z)/18:2(9Z,12Z)) + Cytidine triphosphate => CDP-DG(18:1(11Z)/18:2(9Z,12Z)) + Pyrophosphate; catalyst: Phosphatidate cytidylyltransferase (cdgs-1); EC 2.7.7.41
6. CDP-DG(18:1(11Z)/18:2(9Z,12Z)) + Glycerol 3-phosphate => Cytidine monophosphate + PGP(18:1(11Z)/18:2(9Z,12Z)); catalyst: CDP-diacylglycerol--glycerol-3-phosphate 3-phosphatidyltransferase (pgs-1); EC 2.7.8.5
7. PGP(18:1(11Z)/18:2(9Z,12Z)) + Water => PG(18:1(11Z)/18:2(9Z,12Z)) + Phosphate; catalyst: Uncharacterized protein (F13D11.3)
8. CDP-DG(18:2(9Z,12Z)/20:0) + PG(18:1(11Z)/18:2(9Z,12Z)) => Cytidine monophosphate + CL(18:1(11Z)/18:2(9Z,12Z)/18:2(9Z,12Z)/20:0); catalyst: Probable cardiolipin synthase (CMP-forming) (crls-1)

## Linked pathways
Glycolysis via Dihydroxyacetone phosphate

## Proteins
Probable glycerol-3-phosphate dehydrogenase 2 (gpdh-2, P34517); Probable cardiolipin synthase (CMP-forming) (crls-1, O01916); Uncharacterized protein (F13D11.3, Q19388); CDP-diacylglycerol--glycerol-3-phosphate 3-phosphatidyltransferase (pgs-1, Q9BL79); Phosphatidate cytidylyltransferase (cdgs-1, P53439); Putative 1-acyl-sn-glycerol-3-phosphate acyltransferase acl-1 (acl-1, Q93841); Probable glycerol-3-phosphate acyltransferase, mitochondrial (acl-6, Q22949)

## Metabolites
CDP-DG(18:1(11Z)/18:2(9Z,12Z)); CDP-DG(18:2(9Z,12Z)/20:0); CL(18:1(11Z)/18:2(9Z,12Z)/18:2(9Z,12Z)/20:0); Coenzyme A; Cytidine monophosphate; Cytidine triphosphate; Dihydroxyacetone phosphate; Glycerol 3-phosphate; Hydrogen Ion; LPA(18:1(11Z)/0:0); Linoleoyl-CoA; NAD; NADH; PA(18:1(11Z)/18:2(9Z,12Z)); PG(18:1(11Z)/18:2(9Z,12Z)); PGP(18:1(11Z)/18:2(9Z,12Z)); Phosphate; Pyrophosphate; Water; cis-Vaccenoyl-CoA